One subsystem of Tepidimicrobiaceae_MAG_08_testmultiplegenomes (TheMEMOLab/SalmonMicrobialGenomeAtlas_SMGA), a genome-scale metabolic model of an organism or community that the file does not name: 8 reactions and 10 genes.

1. UDP-N-Acetylglucosamine Diphosphorylase, EC 2.7.7.23
   N-Acetyl-D-glucosamine 1-phosphate + H+ + UTP => Diphosphate + UDP-N-acetyl-alpha-D-glucosamine(2-)  (cytosol)
   Genes: Tepidimicrobiaceae_MAG_08__testmultiplegenomes.RAST.CDS.502 and Tepidimicrobiaceae_MAG_08__testmultiplegenomes.RAST.CDS.502

2. UDP-N-acetylglucosamine 2-epimerase, EC 5.1.3.14
   UDP-N-acetyl-alpha-D-glucosamine(2-) <=> UDP-N-acetyl-D-mannosamine  (cytosol)
   Genes: Tepidimicrobiaceae_MAG_08__testmultiplegenomes.RAST.CDS.1254 or Tepidimicrobiaceae_MAG_08__testmultiplegenomes.RAST.CDS.391

3. beta-1,4-N-acetylmannosaminyltransferase
   UDP-N-acetyl-D-mannosamine + Undecaprenyl diphospho N-acetyl-glucosamine <=> N-Acetyl-beta-D-mannosaminyl-1,4-N-acetyl-D- glucosaminyldiphosphoundecaprenol + H+ + UDP  (cytosol)
   Genes: Tepidimicrobiaceae_MAG_08__testmultiplegenomes.RAST.CDS.1707

4. UDP-N-acetyl-D-glucosamine 2-epimerase (Hydrolysis), EC 3.2.1.183, 5.1.3.14, 5.1.3.7
   H2O + UDP-N-acetyl-alpha-D-glucosamine(2-) <=> N-acetyl-D-mannosamine + H+ + UDP  (cytosol)
   Genes: Tepidimicrobiaceae_MAG_08__testmultiplegenomes.RAST.CDS.1254 or Tepidimicrobiaceae_MAG_08__testmultiplegenomes.RAST.CDS.391

5. UDP-N-acetylglucosamine acyltransferase, EC 2.3.1.129
   (R)-3-Hydroxytetradecanoyl-[acyl-carrier protein] + UDP-N-acetyl-alpha-D-glucosamine(2-) <=> acyl carrier protein + UDP-3-O-(3-hydroxytetradecanoyl)-N-acetylglucosamine  (cytosol)
   Genes: Tepidimicrobiaceae_MAG_08__testmultiplegenomes.RAST.CDS.1323 or Tepidimicrobiaceae_MAG_08__testmultiplegenomes.RAST.CDS.1961

6. UDP-N-acetylglucosamine 1-carboxyvinyltransferase (EC 2.5.1.7)
   Phosphoenolpyruvate + UDP-N-acetyl-alpha-D-glucosamine(2-) <=> phosphate + UDP-N-acetyl-3-O-(1-carboxyvinyl)-D-glucosamine  (cytosol)
   Genes: Tepidimicrobiaceae_MAG_08__testmultiplegenomes.RAST.CDS.404 or Tepidimicrobiaceae_MAG_08__testmultiplegenomes.RAST.CDS.925

7. Glucosamine-6-Phosphate Deaminase, EC 3.5.99.6
   D-Glucosamine 6-phosphate + H2O => D-Fructose 6-phosphate + Ammonium  (cytosol)
   Genes: Tepidimicrobiaceae_MAG_08__testmultiplegenomes.RAST.CDS.818

8. Glutamine-Fructose-6-Phosphate Transaminase, EC 2.6.1.16
   D-Fructose 6-phosphate + L-glutamine => D-Glucosamine 6-phosphate + L-glutamate  (cytosol)
   Genes: Tepidimicrobiaceae_MAG_08__testmultiplegenomes.RAST.CDS.266

Subsystem: Aminosugar metabolism